Bacterial secretion system - Endosymbiont of Euscepes postfasciatus
KEGG pathway eeu03070
Organism: Endosymbiont of Euscepes postfasciatus (Prokaryotes > Bacteria > other Gammaproteobacteria > unclassified Gammaproteobacteria)
Projected from a reference pathway through KEGG orthologs, so not all of it need apply to this organism.
Only part of this genome's gene assignments is listed here.
Class: Environmental Information Processing > Membrane transport

[Genes]
- secA (NAREPO1_00170): preprotein translocase subunit SecA [K03070; EC 7.4.2.8]
- secY (NAREPO1_01570): preprotein translocase subunit SecY [K03076]
